One subsystem of Idiomarina_loihiensis_L2TR_SEED_model (yw595/SEED), a genome-scale metabolic model of Idiomarina loihiensis L2TR: 4 reactions and 3 genes.

1. Acetaldehyde:NAD+ oxidoreductase, EC 1.2.1.5
   H2O + NAD + Acetaldehyde => NADH + Acetate + 2 H+  (cytosol)
   Genes: peg.1069

2. acetyl-CoA:enzyme N6-(dihydrolipoyl)lysine S-acetyltransferase, EC 2.3.1.12
   Acetyl-CoA + Dihydrolipoamide <=> CoA + S-Acetyldihydrolipoamide  (cytosol)
   Genes: peg.555

3. 2-(alpha-Hydroxyethyl)thiamine diphosphate:lipoamide, EC 1.2.4.1
   Lipoamide + 2-Hydroxyethyl-ThPP <=> TPP + S-Acetyldihydrolipoamide  (cytosol)
   Genes: peg.554

4. pyruvate:thiamin diphosphate acetaldehydetransferase, EC 1.2.4.1
   Pyruvate + TPP + H+ => CO2 + 2-Hydroxyethyl-ThPP  (cytosol)
   Genes: peg.554

Genes: peg.554, peg.1069, peg.555

Subsystem: Pyruvate metabolism II: acetyl-CoA, acetogenesis from pyruvate